One subsystem of output_orthofinder_from_IAI1 (PaulineGHG/aucomana), a genome-scale metabolic model of an organism or community that the file does not name: 5 reactions and 7 genes.

1. aspartate-semialdehyde dehydrogenase, NAD(P)-binding
   NADP+ + L-aspartate 4-semialdehyde + phosphate <=> L-aspartyl-4-phosphate + NADPH + H+  (cytosol)
   Genes: EC042_3700

2. fused aspartokinase I; homoserine dehydrogenase I
   L-aspartate + ATP => L-aspartyl-4-phosphate + ADP  (cytosol)
   Genes: (EC042_0001) or (EC042_4393) or (EC042_4314)

3. diaminopimelate decarboxylase, PLP-binding
   meso-diaminopimelate + H+ => L-lysine + CO2  (cytosol)
   Genes: EC042_3036

4. dihydrodipicolinate synthase
   pyruvate + L-aspartate 4-semialdehyde => (2S,4S)-4-hydroxy-2,3,4,5-tetrahydrodipicolinate + H2O + H+  (cytosol)
   Genes: EC042_2679

5. dihydrodipicolinate reductase
   (2S,4S)-4-hydroxy-2,3,4,5-tetrahydrodipicolinate + NAD(P)H + H+ => (S)-2,3,4,5-tetrahydrodipicolinate + NAD(P)+ + H2O  (cytosol)
   Genes: EC042_0033

Subsystem: L-lysine biosynthesis III